Shewanella_oneidensis_MR-1_SEED_model (cshenry/fba_tools): Vitamin B6 metabolism
Organism: Shewanella oneidensis
12 reactions and 10 genes.
The model file names no subsystems; reactions are grouped by the subsystem or pathway that their identifiers have in BiGG, VMH, KEGG or MetaCyc, so a group may be only a fragment of its pathway.

1. D-erythrose 4-phosphate:NAD+ oxidoreductase (rxn01331_c0), EC 1.2.1.72
   H2O + NAD + D-Erythrose4-phosphate -> NADH + 2 H+ + 4-Phosphoerythronate  (cytosol_0)
   Genes: (fig|211586.9.peg.490 or fig|211586.9.peg.2091) or fig|211586.9.peg.845

2. 4-phospho-D-erythronate:NAD+ 2-oxidoreductase (rxn02939_c0), EC 1.1.1.290
   NAD + 4-Phosphoerythronate <-> NADH + H+ + 2-Oxo-3-hydroxy-4-phosphobutanoate  (cytosol_0)
   Genes: fig|211586.9.peg.2764

3. O-Phospho-4-hydroxy-L-threonine:2-oxoglutarate aminotransferase (rxn03445_c0), EC 2.6.1.52
   2-Oxoglutarate + 4-(Phosphonooxy)-threonine <-> L-Glutamate + 2-Oxo-3-hydroxy-4-phosphobutanoate  (cytosol_0)
   Genes: fig|211586.9.peg.2148

4. NAD-dependent threonine 4-phosphate dehydrogenase (rxn03951_c0), EC 1.1.1.262
   NAD + 4-(Phosphonooxy)-threonine <-> NADH + H+ + 2-Amino-3-oxo-4-phosphonooxybutyrate  (cytosol_0)
   Genes: fig|211586.9.peg.3277 or fig|211586.9.peg.3277

5. rxn05116 (rxn05116_c0)
   H+ + 2-Amino-3-oxo-4-phosphonooxybutyrate -> CO2 + 3-Amino-2-oxopropyl phosphate  (cytosol_0)
   Genes: fig|211586.9.peg.3277

6. pyridoxine 5'-phosphate synthase (rxn04070_c0), EC 2.6.99.2
   1-deoxy-D-xylulose5-phosphate + 3-Amino-2-oxopropyl phosphate -> 2 H2O + Phosphate + H+ + Pyridoxine phosphate  (cytosol_0)
   Genes: fig|211586.9.peg.1217

7. ATP pyridoxine 5 phosphotransferase (rxn01396_c0), EC 2.7.1.-, 2.7.1.35
   ATP + Pyridoxol <-> ADP + H+ + Pyridoxine phosphate  (cytosol_0)
   Genes: fig|211586.9.peg.3081

8. Pyridoxine 5-phosphate:oxygen oxidoreductase (deaminating) (rxn00209_c0), EC 1.4.3.5
   O2 + Pyridoxine phosphate -> Pyridoxal phosphate + H2O2  (cytosol_0)
   Genes: fig|211586.9.peg.2591

9. ATP:pyridoxal 5'-phosphotransferase (rxn00124_c0), EC 2.7.1.35
   ATP + Pyridoxal <-> ADP + Pyridoxal phosphate + H+  (cytosol_0)
   Genes: fig|211586.9.peg.3081

10. O-Phospho-4-hydroxy-L-threonine phospho-lyase (adding water) (rxn03446_c0), EC 4.2.3.1
   H2O + 4-(Phosphonooxy)-threonine -> Phosphate + 4-Hydroxy-L-threonine  (cytosol_0)
   Genes: fig|211586.9.peg.3080

11. ATP:pyridoxal 5'-phosphotransferase (rxn01807_c0), EC 2.7.1.35
   ATP + PM <-> ADP + H+ + Pyridoxamine phosphate  (cytosol_0)
   Genes: fig|211586.9.peg.3081

12. Pyridoxamine-5'-phosphate:oxygen oxidoreductase (deaminating) (rxn00208_c0), EC 1.4.3.5
   H2O + O2 + Pyridoxamine phosphate -> NH3 + Pyridoxal phosphate + H2O2  (cytosol_0)
   Genes: fig|211586.9.peg.2591

Genes: fig|211586.9.peg.1217, fig|211586.9.peg.490, fig|211586.9.peg.2091, fig|211586.9.peg.845, fig|211586.9.peg.2591, fig|211586.9.peg.3277, fig|211586.9.peg.2764, fig|211586.9.peg.3081, fig|211586.9.peg.3080, fig|211586.9.peg.2148